HOT1A3_NCBI_EC_numbers_gapfill_model_SEED_model (wosnat/HOT1A3-model): Drug metabolism - other enzymes
Organism: an organism or community that the file does not name
9 reactions and 7 genes.
The model file names no subsystems; reactions are grouped by the subsystem or pathway that their identifiers have in BiGG, VMH, KEGG or MetaCyc, so a group may be only a fragment of its pathway.

reaction | equation | compartment | EC | gene rule | PMID
rxn11767_c0: S adenosyl L methionine 6 thioinosine 5 monophosphate S methyltransferase | S-Adenosyl-L-methionine + 6-Thioinosine 5'-monophosphate <-> S-Adenosyl-homocysteine + H+ + 6-Methylthioinosine-5'-monophosphate | cytosol_0 | 2.1.1.67 | ACZ81_RS06970 | -
rxn02629_c0: S-Adenosyl-L-methionine:thiopurine S-methyltransferase | S-Adenosyl-L-methionine + Thiopurine <-> S-Adenosyl-homocysteine + H+ + Thiopurine S-methylether | cytosol_0 | 2.1.1.67 | ACZ81_RS06970 | -
rxn11774_c0: S adenosyl L methionine 6 thioguanosine monophosphate S methyltransferase | S-Adenosyl-L-methionine + 6-Thioguanosine monophosphate <-> S-Adenosyl-homocysteine + H+ + 6-Methylthioguanosine monophosphate | cytosol_0 | 2.1.1.67 | ACZ81_RS06970 | -
rxn11760_c0: ATP:5-fluorouridine 5'-phosphotransferase | ATP + 5-Fluorouridine -> ADP + 5-Fluorouridine monophosphate | cytosol_0 | 2.7.1.48 | ACZ81_RS16760 | -
rxn11768_c0: 6-thioinosine 5'-monophosphate:NAD+ oxidoreductase | H2O + NAD + 6-Thioinosine 5'-monophosphate <-> NADH + H+ + 6-Thioxanthine 5'-monophosphate | cytosol_0 | 1.1.1.205 | ACZ81_RS13430 | -
rxn11772_c0: 6 thioxanthine 5 monophosphate L glutamine amido ligase AMP forming | H2O + ATP + L-Glutamine + 6-Thioxanthine 5'-monophosphate -> PPi + AMP + L-Glutamate + 3 H+ + 6-Thioguanosine monophosphate | cytosol_0 | 6.3.5.2 | ACZ81_RS13425 | -
rxn11761_c0: ATP:5-fluorodeoxyuridine 5'-phosphotransferase | ATP + Floxuridine -> ADP + 5-Fluorodeoxyuridine monophosphate | cytosol_0 | 2.7.1.21 | ACZ81_RS13960 | -
rxn11759_c0: 5 fluorouridine monophosphate diphosphate phospho alpha D ribosyl transferase | PRPP + 5-FU -> PPi + 5-Fluorouridine monophosphate | cytosol_0 | 2.4.2.10 | ACZ81_RS19750 | -
rxn11749_c0: 5'-deoxy-5-fluorocytidine aminohydrolase | H2O + H+ + 5'-Deoxy-5-fluorocytidine <-> NH3 + Doxifluridine | cytosol_0 | 3.5.4.5 | ACZ81_RS09645 | -

Genes: ACZ81_RS06970, ACZ81_RS13425, ACZ81_RS16760, ACZ81_RS13430, ACZ81_RS13960, ACZ81_RS19750, ACZ81_RS09645